Pathway: Biosynthesis of secondary metabolites - Brevundimonas sp. 'scallop' (part 2 of 3)
KEGG pathway bres01110
Organism: Brevundimonas sp. 'scallop' (Prokaryotes > Bacteria > Alphaproteobacteria > Brevundimonas)
Projected from a reference pathway through KEGG orthologs, so not all of it need apply to this organism.

Lysine biosynthesis, DAP aminotransferase pathway, aspartate => lysine (module M00527, partly present)
4. (2S,4S)-4-Hydroxy-2,3,4,5-tetrahydrodipicolinate <=> 2,3,4,5-Tetrahydrodipicolinate. 2,3,4,5-Tetrahydrodipicolinate + NAD+ + H2O <=> (2S,4S)-4-Hydroxy-2,3,4,5-tetrahydrodipicolinate + NADH + H+ (R04198, EC 1.17.1.8). Catalysed by 4-hydroxy-tetrahydrodipicolinate reductase: E4341_01750. Alternatively: 2,3,4,5-Tetrahydrodipicolinate + NADP+ + H2O <=> (2S,4S)-4-Hydroxy-2,3,4,5-tetrahydrodipicolinate + NADPH + H+ (R04199, EC 1.17.1.8). Catalysed by 4-hydroxy-tetrahydrodipicolinate reductase: E4341_01750.
5. 2,3,4,5-Tetrahydrodipicolinate <=> LL-2,6-Diaminoheptanedioate. Reaction R07613. No gene is listed for this step.
6. LL-2,6-Diaminoheptanedioate <=> meso-2,6-Diaminoheptanedioate (R02735, EC 5.1.1.7). Catalysed by diaminopimelate epimerase: E4341_02105.
7. meso-2,6-Diaminoheptanedioate <=> L-Lysine. meso-2,6-Diaminoheptanedioate <=> L-Lysine + CO2 (R00451, EC 4.1.1.20). Catalysed by diaminopimelate decarboxylase: lysA (E4341_02865).

Ubiquinone biosynthesis, prokaryotes, chorismate (+ polyprenyl-PP) => ubiquinol (module M00117, partly present)
1. Chorismate <=> 4-Hydroxybenzoate. Reaction R01302. No gene is listed for this step.
2. 4-Hydroxybenzoate + all-trans-Polyprenyl diphosphate <=> 4-Hydroxy-3-polyprenylbenzoate. all-trans-Polyprenyl diphosphate + 4-Hydroxybenzoate <=> 4-Hydroxy-3-polyprenylbenzoate + Diphosphate (R05000, EC 2.5.1.39). Catalysed by 4-hydroxybenzoate polyprenyltransferase: E4341_14370.
3. 4-Hydroxy-3-polyprenylbenzoate <=> 2-Polyprenylphenol. 2-Polyprenylphenol + CO2 <=> 4-Hydroxy-3-polyprenylbenzoate (R04985, EC 4.1.1.98). Catalysed by 4-hydroxy-3-polyprenylbenzoate decarboxylase: E4341_05830; flavin prenyltransferase: E4341_06120.
4. 2-Polyprenylphenol <=> 2-Polyprenyl-6-hydroxyphenol. Reaction R08768. No gene is listed for this step.
5. 2-Polyprenyl-6-hydroxyphenol <=> 2-Polyprenyl-6-methoxyphenol. 2-Polyprenyl-6-hydroxyphenol + S-Adenosyl-L-methionine <=> 2-Polyprenyl-6-methoxyphenol + S-Adenosyl-L-homocysteine (R08769, EC 2.1.1.222). Catalysed by 2-polyprenyl-6-hydroxyphenyl methylase / 3-demethylubiquinone-9 3-methyltransferase: ubiG (E4341_00930).
6. 2-Polyprenyl-6-methoxyphenol <=> 2-Methoxy-6-all-trans-polyprenyl-1,4-benzoquinol. 2-Polyprenyl-6-methoxyphenol + Oxygen <=> 2-Methoxy-6-all-trans-polyprenyl-1,4-benzoquinol + H2O (R12658, EC 1.14.13.-). Catalysed by 2-octaprenyl-6-methoxyphenol hydroxylase: E4341_02080.
7. 2-Methoxy-6-all-trans-polyprenyl-1,4-benzoquinol <=> 5-Methoxy-2-methyl-3-(all-trans-polyprenyl)benzene-1,4-diol. S-Adenosyl-L-methionine + 2-Methoxy-6-all-trans-polyprenyl-1,4-benzoquinol <=> S-Adenosyl-L-homocysteine + 5-Methoxy-2-methyl-3-(all-trans-polyprenyl)benzene-1,4-diol (R09737, EC 2.1.1.201). Catalysed by demethylmenaquinone methyltransferase / 2-methoxy-6-polyprenyl-1,4-benzoquinol methylase: E4341_01410.
8. 5-Methoxy-2-methyl-3-(all-trans-polyprenyl)benzene-1,4-diol <=> 3-Demethylubiquinol. 5-Methoxy-2-methyl-3-(all-trans-polyprenyl)benzene-1,4-diol + Reduced acceptor + Oxygen <=> 3-Demethylubiquinol + Acceptor + H2O (R12067, EC 1.14.99.60). Catalysed by 3-demethoxyubiquinol 3-hydroxylase: E4341_03855.
9. 3-Demethylubiquinol <=> Ubiquinol. S-Adenosyl-L-methionine + 3-Demethylubiquinol <=> S-Adenosyl-L-homocysteine + Ubiquinol (R12657, EC 2.1.1.64). Catalysed by 2-polyprenyl-6-hydroxyphenyl methylase / 3-demethylubiquinone-9 3-methyltransferase: ubiG.

Siroheme biosynthesis, glutamyl-tRNA => siroheme (module M00846, partly present)
1. L-Glutamyl-tRNA(Glu) <=> (S)-4-Amino-5-oxopentanoate. Reaction R04109. No gene is listed for this step.
2. (S)-4-Amino-5-oxopentanoate <=> 5-Aminolevulinate. Reaction R02272. No gene is listed for this step.
3. 5-Aminolevulinate <=> Porphobilinogen. Reaction R00036 (hemB), as in step 4 of module M00121.
4. Porphobilinogen <=> Hydroxymethylbilane. Reaction R00084 (hemC), as in step 5 of module M00121.
5. Hydroxymethylbilane <=> Uroporphyrinogen III. Reaction R03165 (E4341_15175), as in step 6 of module M00121.
6. Uroporphyrinogen III <=> Precorrin 2. 2 S-Adenosyl-L-methionine + Uroporphyrinogen III <=> 2 S-Adenosyl-L-homocysteine + Precorrin 2 (R03194, EC 2.1.1.107). Catalysed by uroporphyrin-III C-methyltransferase / precorrin-2 dehydrogenase / sirohydrochlorin ferrochelatase: cobA (E4341_05345).
7. Precorrin 2 <=> Sirohydrochlorin. Precorrin 2 + NAD+ <=> Sirohydrochlorin + NADH + H+ (R03947, EC 1.3.1.76). Catalysed by uroporphyrin-III C-methyltransferase / precorrin-2 dehydrogenase / sirohydrochlorin ferrochelatase: cobA.
8. Sirohydrochlorin <=> Siroheme. Siroheme + 2 H+ <=> Fe2+ + Sirohydrochlorin (R02864, EC 4.99.1.4). Catalysed by uroporphyrin-III C-methyltransferase / precorrin-2 dehydrogenase / sirohydrochlorin ferrochelatase: cobA.

Ornithine-ammonia cycle (module M00978, partly present)
1. Ammonia <=> L-Glutamine. ATP + L-Glutamate + Ammonia <=> ADP + Orthophosphate + L-Glutamine (R00253, EC 6.3.1.2). Catalysed by glutamine synthetase: glnA (E4341_09105).
2. L-Glutamine <=> Carbamoyl phosphate. 2 ATP + L-Glutamine + HCO3- + H2O <=> 2 ADP + Orthophosphate + L-Glutamate + Carbamoyl phosphate (R00575, EC 6.3.5.5). Catalysed by carbamoyl-phosphate synthase large subunit: carB (E4341_13540); carbamoyl-phosphate synthase small subunit: carA (E4341_14480).
3. Carbamoyl phosphate <=> L-Citrulline. Carbamoyl phosphate + L-Ornithine <=> Orthophosphate + L-Citrulline (R01398, EC 2.1.3.3). Catalysed by ornithine carbamoyltransferase: argF (E4341_03485).
4. L-Citrulline <=> N-(L-Arginino)succinate. ATP + L-Citrulline + L-Aspartate <=> AMP + Diphosphate + N-(L-Arginino)succinate (R01954, EC 6.3.4.5). Catalysed by argininosuccinate synthase: E4341_01150.
5. N-(L-Arginino)succinate <=> L-Arginine. N-(L-Arginino)succinate <=> Fumarate + L-Arginine (R01086, EC 4.3.2.1). Catalysed by argininosuccinate lyase: argH (E4341_02855).
6. L-Arginine <=> CO2 + Ammonia. Reaction R13308. No gene is listed for this step.

Pantothenate biosynthesis, valine/L-aspartate => pantothenate (module M00119, partly present)
1. L-Valine <=> 3-Methyl-2-oxobutanoic acid. Reaction R01214 (E4341_05200), as in step 5 of module M00019.
2. 3-Methyl-2-oxobutanoic acid <=> 2-Dehydropantoate. 5,10-Methylenetetrahydrofolate + 3-Methyl-2-oxobutanoic acid + H2O <=> Tetrahydrofolate + 2-Dehydropantoate (R01226, EC 2.1.2.11). Catalysed by 3-methyl-2-oxobutanoate hydroxymethyltransferase: panB (E4341_10880).
3. 2-Dehydropantoate <=> (R)-Pantoate. Reaction R02472. No gene is listed for this step.
4. New starting compound: L-Aspartate <=> beta-Alanine. L-Aspartate <=> beta-Alanine + CO2 (R00489, EC 4.1.1.11). Catalysed by aspartate 1-decarboxylase: E4341_13095.
5. (R)-Pantoate + beta-Alanine <=> Pantothenate. ATP + (R)-Pantoate + beta-Alanine <=> AMP + Diphosphate + Pantothenate (R02473, EC 6.3.2.1). Catalysed by pantoate--beta-alanine ligase: E4341_07655.

Lutein biosynthesis, plants, lycopene => lutein (module M01040, partly present)
1. Lycopene <=> delta-Carotene. Reaction R06963. No gene is listed for this step.
2. delta-Carotene <=> alpha-Carotene (R06962, EC 5.5.1.19). Catalysed by lycopene beta-cyclase: crtY.
3. alpha-Carotene <=> Zeinoxanthin. alpha-Carotene + 2 Reduced ferredoxin + H+ + Oxygen <=> Zeinoxanthin + 2 Oxidized ferredoxin + H2O (R07530, EC 1.14.15.24). Catalysed by beta-carotene 3-hydroxylase: E4341_10165.
4. Zeinoxanthin <=> Lutein. Reaction R07531. No gene is listed for this step.

Further reactions
  3-Oxo-OPC8-CoA <=> OPC6-CoA. OPC6-CoA + Acetyl-CoA <=> CoA + 3-Oxo-OPC8-CoA (R07891, EC 2.3.1.16). Catalysed by acetyl-CoA acyltransferase: E4341_03860.
  3-Oxo-OPC6-CoA <=> OPC4-CoA. OPC4-CoA + Acetyl-CoA <=> CoA + 3-Oxo-OPC6-CoA (R07895, EC 2.3.1.16). Catalysed by acetyl-CoA acyltransferase: E4341_03860.
  3-Oxo-OPC4-CoA <=> (+)-7-Isojasmonic acid CoA. (+)-7-Isojasmonic acid CoA + Acetyl-CoA <=> CoA + 3-Oxo-OPC4-CoA (R07899, EC 2.3.1.16). Catalysed by acetyl-CoA acyltransferase: E4341_03860.
  Acetyl-CoA <=> Acetoacetyl-CoA. 2 Acetyl-CoA <=> CoA + Acetoacetyl-CoA (R00238, EC 2.3.1.16, 2.3.1.9). Catalysed by acetyl-CoA C-acetyltransferase: E4341_00700, E4341_02810, E4341_03860, E4341_04575.
  trans-Anhydromevalonate 5-phosphate <=> Isopentenyl phosphate. trans-Anhydromevalonate 5-phosphate <=> Isopentenyl phosphate + CO2 (R12895, EC 4.1.1.126). Catalysed by flavin prenyltransferase: E4341_06120.
  2-Phosphoglycolate <=> Glycolate. 2-Phosphoglycolate + H2O <=> Glycolate + Orthophosphate (R01334, EC 3.1.3.18). Catalysed by phosphoglycolate phosphatase: E4341_07620.
  Hydrogen peroxide <=> Oxygen. 2 Hydrogen peroxide <=> Oxygen + 2 H2O (R00009, EC 1.11.1.6). Catalysed by catalase: E4341_05105.
  Glycine <=> L-Serine. 5,10-Methylenetetrahydrofolate + Glycine + H2O <=> Tetrahydrofolate + L-Serine (R00945, EC 2.1.2.1). Catalysed by glycine hydroxymethyltransferase: E4341_08875.
  Hydroxypyruvate <=> D-Glycerate. D-Glycerate + NAD+ <=> Hydroxypyruvate + NADH + H+ (R01388, EC 1.1.1.26). Catalysed by glyoxylate reductase: E4341_03040.
  D-Glycerate <=> 3-Phospho-D-glycerate. ATP + D-Glycerate <=> ADP + 3-Phospho-D-glycerate (R01514, EC 2.7.1.31). Catalysed by D-glycerate 3-kinase: E4341_01950.
  Glycine <=> Ammonia. Glycine + Tetrahydrofolate + NAD+ <=> 5,10-Methylenetetrahydrofolate + Ammonia + CO2 + NADH + H+ (R01221, EC 1.4.1.27). Catalysed by glycine cleavage system P protein (glycine dehydrogenase) subunit 1: E4341_05670; glycine cleavage system P protein (glycine dehydrogenase) subunit 2: E4341_05665; dihydrolipoyl dehydrogenase: lpdA (E4341_02215), lpdA (E4341_03290), lpdA (E4341_09605), lpdA (E4341_11235); glycine cleavage system T protein (aminomethyltransferase): gcvT (E4341_05680); glycine cleavage system H protein: gcvH (E4341_05675).
  Demethylmenaquinol <=> Menaquinol. Demethylmenaquinol + S-Adenosyl-L-methionine <=> Menaquinol + S-Adenosyl-L-homocysteine (R09736, EC 2.1.1.163). Catalysed by demethylmenaquinone methyltransferase / 2-methoxy-6-polyprenyl-1,4-benzoquinol methylase: E4341_01410.
  3,4-Dihydroxy-L-phenylalanine <=> 4,5-seco-Dopa. 3,4-Dihydroxy-L-phenylalanine + Oxygen <=> 4,5-seco-Dopa (R08836, EC 1.13.11.-). Catalysed by 4,5-DOPA dioxygenase extradiol: ygiD (E4341_09680).
  D-Mannose 6-phosphate <=> D-Mannose 1-phosphate (R01818, EC 5.4.2.8). Catalysed by phosphomannomutase / phosphoglucomutase: E4341_02315.
  Glycine <=> 5-Aminolevulinate. Succinyl-CoA + Glycine <=> 5-Aminolevulinate + CoA + CO2 (R00830, EC 2.3.1.37). Catalysed by 5-aminolevulinate synthase: hemA (E4341_08860).
  Anthraniloyl-CoA <=> 2-Methylquinolin-4-ol. Anthraniloyl-CoA + 2 Malonyl-CoA <=> 2-Methylquinolin-4-ol + 3 CO2 + 3 CoA (R12049, EC 2.3.1.-). Catalysed by acyl carrier protein: E4341_02400, E4341_07685.
  Indoleglycerol phosphate <=> Indole. Indoleglycerol phosphate <=> Indole + D-Glyceraldehyde 3-phosphate (R02340, EC 4.2.1.20). Catalysed by tryptophan synthase alpha chain: E4341_03705; tryptophan synthase beta chain: trpB.
  L-Methionine <=> S-Adenosyl-L-methionine. Orthophosphate + Diphosphate + S-Adenosyl-L-methionine <=> ATP + L-Methionine + H2O (R00177, EC 2.5.1.6). Catalysed by S-adenosylmethionine synthetase: E4341_15210.
  L-Tryptophan <=> 7-Chloro-L-tryptophan. L-Tryptophan + FADH2 + Cl- + Oxygen + H+ <=> 7-Chloro-L-tryptophan + FAD + 2 H2O (R09570, EC 1.14.19.9). Catalysed by tryptophan 7-halogenase: E4341_07900, E4341_12075, E4341_12080, E4341_12090.
  dTDP-4-oxo-6-deoxy-D-glucose <=> dTDP-4-dehydro-beta-L-rhamnose (R06514, EC 5.1.3.13). Catalysed by dTDP-4-dehydrorhamnose 3,5-epimerase: E4341_02420.
  Chorismate <=> Prephenate (R01715, EC 5.4.99.5). Catalysed by chorismate mutase / prephenate dehydratase: E4341_07650.
  Prephenate <=> Phenylpyruvate. Prephenate <=> Phenylpyruvate + H2O + CO2 (R01373, EC 4.2.1.51). Catalysed by prephenate dehydratase: E4341_07645; chorismate mutase / prephenate dehydratase: E4341_07650.
  Phenylpyruvate <=> L-Phenylalanine. L-Phenylalanine + 2-Oxoglutarate <=> Phenylpyruvate + L-Glutamate (R00694, EC 2.6.1.1, 2.6.1.9). Catalysed by aspartate aminotransferase: E4341_09875; histidinol-phosphate aminotransferase: E4341_03575.
  L-Arogenate <=> L-Phenylalanine. L-Arogenate <=> L-Phenylalanine + H2O + CO2 (R00691, EC 4.2.1.51). Catalysed by prephenate dehydratase: E4341_07645; chorismate mutase / prephenate dehydratase: E4341_07650.
  L-Glutamate + L-Cysteine => gamma-L-Glutamyl-L-cysteine. ATP + L-Glutamate + L-Cysteine <=> ADP + Orthophosphate + gamma-L-Glutamyl-L-cysteine (R00894, EC 6.3.2.2). Catalysed by glutamate---cysteine ligase: E4341_14125.
  trans,trans-Farnesyl diphosphate <=> di-trans,poly-cis-Undecaprenyl diphosphate. trans,trans-Farnesyl diphosphate + 8 Isopentenyl diphosphate <=> di-trans,poly-cis-Undecaprenyl diphosphate + 8 Diphosphate (R06447, EC 2.5.1.31). Catalysed by undecaprenyl diphosphate synthase: uppS (E4341_08655).
  trans,trans-Farnesyl diphosphate <=> all-trans-Octaprenyl diphosphate. trans,trans-Farnesyl diphosphate + 5 Isopentenyl diphosphate <=> all-trans-Octaprenyl diphosphate + 5 Diphosphate (R09248, EC 2.5.1.90). Catalysed by octaprenyl-diphosphate synthase: E4341_11430.
  Acyl-carrier protein + Malonyl-CoA <=> Malonyl-[acyl-carrier protein]. Malonyl-CoA + Acyl-carrier protein <=> CoA + Malonyl-[acyl-carrier protein] (R01626, EC 2.3.1.39). Catalysed by [acyl-carrier-protein] S-malonyltransferase: fabD (E4341_07675).
  Acetyl-CoA <=> Malonyl-CoA. ATP + Acetyl-CoA + HCO3- <=> ADP + Orthophosphate + Malonyl-CoA (R00742, EC 6.4.1.2). Catalysed by acetyl-CoA carboxylase, biotin carboxylase subunit: accC (E4341_07030); acetyl-CoA carboxylase carboxyl transferase subunit alpha: E4341_10425; acetyl-CoA carboxylase carboxyl transferase subunit beta: E4341_03710; acetyl-CoA carboxylase biotin carboxyl carrier protein: accB (E4341_07035).
  Acetate <=> Acetyl-CoA. ATP + Acetate + CoA <=> AMP + Diphosphate + Acetyl-CoA (R00235, EC 6.2.1.1). Catalysed by acetyl-CoA synthetase: acs (E4341_00185).
  Propanoyl-CoA + Acetyl-CoA <=> 2-Methylacetoacetyl-CoA. Propanoyl-CoA + Acetyl-CoA <=> CoA + 2-Methylacetoacetyl-CoA (R00927, EC 2.3.1.16). Catalysed by acetyl-CoA acyltransferase: E4341_03860.
  cis-beta-D-Glucosyl-2-hydroxycinnamate <=> cis-2-Hydroxycinnamate. cis-beta-D-Glucosyl-2-hydroxycinnamate + H2O <=> cis-2-Hydroxycinnamate + D-Glucose (R04998, EC 3.2.1.21). Catalysed by beta-glucosidase: E4341_12065, E4341_14485.
  Acetaldehyde <=> Acetate. Acetaldehyde + NADP+ + H2O <=> Acetate + NADPH + H+ (R00711, EC 1.2.1.-). Catalysed by aldehyde dehydrogenase: E4341_12130.
  Malonyl-CoA <=> Dodecanoyl-[acyl-carrier protein]. Malonyl-CoA + Acetyl-CoA <=> Dodecanoyl-[acyl-carrier protein] (R11671). Catalysed by 3-oxoacyl-[acyl-carrier protein] reductase: E4341_03180, E4341_05520, fabG (E4341_07680); enoyl-[acyl-carrier protein] reductase I: E4341_00455; [acyl-carrier-protein] S-malonyltransferase: fabD.
  L-Aspartate <=> Oxaloacetate. L-Aspartate + 2-Oxoglutarate <=> Oxaloacetate + L-Glutamate (R00355, EC 2.6.1.1). Catalysed by aspartate aminotransferase: E4341_09875.
  Pyruvate <=> Phosphoenolpyruvate. ATP + Pyruvate <=> ADP + Phosphoenolpyruvate (R00200, EC 2.7.1.40). Catalysed by pyruvate kinase: pyk (E4341_11870).
  Pyruvate <=> Acetyl-CoA. Pyruvate + CoA + NAD+ <=> Acetyl-CoA + CO2 + NADH + H+ (R00209, EC 1.2.1.104). Catalysed by pyruvate dehydrogenase E1 component subunit alpha: pdhA (E4341_09630); pyruvate dehydrogenase E1 component subunit beta: E4341_09625; dihydrolipoyl dehydrogenase: lpdA; pyruvate dehydrogenase E2 component (dihydrolipoyllysine-residue acetyltransferase): E4341_09615.
  Oxaloacetate <=> Phosphoenolpyruvate. GTP + Oxaloacetate <=> GDP + Phosphoenolpyruvate + CO2 (R00431, EC 4.1.1.32). Catalysed by phosphoenolpyruvate carboxykinase (GTP): E4341_07195.
  Oxaloacetate <=> Phosphoenolpyruvate. ITP + Oxaloacetate <=> IDP + Phosphoenolpyruvate + CO2 (R00726, EC 4.1.1.32). Catalysed by phosphoenolpyruvate carboxykinase (GTP): E4341_07195.
  4-Coumarate <=> 4-Hydroxystyrene. 4-Coumarate <=> 4-Hydroxystyrene + CO2 (R02952, EC 4.1.1.102). Catalysed by flavin prenyltransferase: E4341_06120.
  Sinapyl alcohol <=> Syringyl lignin (R03919, EC 1.11.1.21). Catalysed by catalase-peroxidase: katG (E4341_02665).
  Dopamine <=> 3,4-Dihydroxyphenylacetaldehyde. Dopamine + H2O + Oxygen <=> 3,4-Dihydroxyphenylacetaldehyde + Ammonia + Hydrogen peroxide (R04300, EC 1.4.3.4). Catalysed by monoamine oxidase: E4341_00345.
  L-Tyrosine <=> 3-(4-Hydroxyphenyl)pyruvate. L-Tyrosine + 2-Oxoglutarate <=> 3-(4-Hydroxyphenyl)pyruvate + L-Glutamate (R00734, EC 2.6.1.1, 2.6.1.9). Catalysed by aspartate aminotransferase: E4341_09875; histidinol-phosphate aminotransferase: E4341_03575.
  Coniferyl alcohol <=> Guaiacyl lignin (R02596, EC 1.11.1.21). Catalysed by catalase-peroxidase: katG.
  4-Coumaryl alcohol <=> p-Hydroxyphenyl lignin (R04007, EC 1.11.1.21). Catalysed by catalase-peroxidase: katG.
  all-trans-Neurosporene <=> beta-Zeacarotene (R04801, EC 5.5.1.19). Catalysed by lycopene beta-cyclase: crtY.
  Dimethylallyl diphosphate <=> tRNA containing 6-isopentenyladenosine. Dimethylallyl diphosphate + tRNA adenine <=> Diphosphate + tRNA containing 6-isopentenyladenosine (R01122, EC 2.5.1.75). Catalysed by tRNA dimethylallyltransferase: miaA (E4341_09520).
  Dimethylallyl diphosphate <=> 1-Hydroxy-2-methyl-2-butenyl 4-diphosphate. Dimethylallyl diphosphate + 2 Oxidized ferredoxin + H2O <=> 1-Hydroxy-2-methyl-2-butenyl 4-diphosphate + 2 Reduced ferredoxin + 2 H+ (R08210, EC 1.17.7.4). Catalysed by 4-hydroxy-3-methylbut-2-en-1-yl diphosphate reductase: ispH.
  Menaquinone <=> Menaquinol. Menaquinone + H+ + NADH <=> Menaquinol + NAD+ (R02964, EC 1.6.5.2). Catalysed by NAD(P)H dehydrogenase (quinone): wrbA (E4341_09685).
  Isochorismate <=> Salicylate. Isochorismate <=> Salicylate + Pyruvate (R06602, EC 4.2.99.21). Catalysed by isochorismate pyruvate lyase: E4341_08355.
  Phylloquinol <=> Phylloquinone. Phylloquinone + NADH + H+ <=> Phylloquinol + NAD+ (R03816, EC 1.6.5.2). Catalysed by NAD(P)H dehydrogenase (quinone): wrbA.
  2-Oxoglutarate <=> Succinyl-CoA. 2-Oxoglutarate + CoA + NAD+ <=> Succinyl-CoA + CO2 + NADH + H+ (R08549, EC 1.2.1.105). Catalysed by 2-oxoglutarate dehydrogenase E1 component: E4341_01000; dihydrolipoyl dehydrogenase: lpdA; 2-oxoglutarate dehydrogenase E2 component (dihydrolipoamide succinyltransferase): odhB (E4341_00995).
  L-Glutamate <=> 2-Oxoglutarate. 2 L-Glutamate + NADP+ <=> L-Glutamine + 2-Oxoglutarate + NADPH + H+ (R00114, EC 1.4.1.13). Catalysed by glutamate synthase (NADPH) large chain: gltB (E4341_14515); glutamate synthase (NADPH) small chain: E4341_14510.
  L-Glutamate <=> L-Glutamyl 5-phosphate. ATP + L-Glutamate <=> ADP + L-Glutamyl 5-phosphate (R00239, EC 2.7.2.11). Catalysed by glutamate 5-kinase: E4341_14495.
  L-Glutamate <=> N-Acetyl-L-glutamate. Acetyl-CoA + L-Glutamate <=> CoA + N-Acetyl-L-glutamate (R00259, EC 2.3.1.1). Catalysed by glutamate N-acetyltransferase / amino-acid N-acetyltransferase: argJ (E4341_01860).
  N-Acetyl-L-glutamate <=> N-Acetyl-L-glutamate 5-phosphate. ATP + N-Acetyl-L-glutamate <=> ADP + N-Acetyl-L-glutamate 5-phosphate (R02649, EC 2.7.2.8). Catalysed by acetylglutamate kinase: argB (E4341_02425).
  Uroporphyrinogen I <=> Coproporphyrinogen I. Uroporphyrinogen I <=> Coproporphyrinogen I + 4 CO2 (R04972, EC 4.1.1.37). Catalysed by uroporphyrinogen decarboxylase: E4341_01720.
  Heme <=> Heme O. Heme + H2O + trans,trans-Farnesyl diphosphate <=> Heme O + Diphosphate (R07411, EC 2.5.1.141). Catalysed by heme o synthase: E4341_14340.
  Heme O <=> Heme A. Heme O + H2O + 2 Acceptor <=> Heme A + 2 Reduced acceptor (R07412, EC 1.17.99.9). Catalysed by heme a synthase: E4341_08975.
  3-Phospho-D-glycerate <=> 3-Phospho-D-glyceroyl phosphate. ATP + 3-Phospho-D-glycerate <=> ADP + 3-Phospho-D-glyceroyl phosphate (R01512, EC 2.7.2.3). Catalysed by phosphoglycerate kinase: E4341_04980.
  3-Phospho-D-glycerate <=> 3-Phosphonooxypyruvate. 3-Phospho-D-glycerate + NAD+ <=> 3-Phosphonooxypyruvate + NADH + H+ (R01513, EC 1.1.1.95). Catalysed by D-3-phosphoglycerate dehydrogenase / 2-oxoglutarate reductase: serA (E4341_06050).
  L-Serine <=> Pyruvate. L-Serine <=> Pyruvate + Ammonia (R00220, EC 4.3.1.19). Catalysed by threonine dehydratase: E4341_02140, E4341_03640, ilvA (E4341_13650).
  O-Phospho-L-serine <=> 3-Phosphonooxypyruvate. O-Phospho-L-serine + 2-Oxoglutarate <=> 3-Phosphonooxypyruvate + L-Glutamate (R04173, EC 2.6.1.52). Catalysed by phosphoserine aminotransferase: E4341_04945.
  L-Serine <=> L-Cysteine. L-Serine + Hydrogen sulfide <=> L-Cysteine + H2O (R00891, EC 4.2.1.22). Catalysed by cystathionine beta-synthase: E4341_06685.
  L-Serine <=> L-Cystathionine. L-Serine + L-Homocysteine <=> L-Cystathionine + H2O (R01290, EC 4.2.1.22). Catalysed by cystathionine beta-synthase: E4341_06685.
  L-Cystathionine <=> L-Cysteine. L-Cystathionine + H2O <=> L-Cysteine + Ammonia + 2-Oxobutanoate (R01001, EC 4.4.1.1). Catalysed by cystathionine gamma-lyase: E4341_06690.
  L-Cystathionine <=> L-Homocysteine. L-Cystathionine + H2O <=> L-Homocysteine + Ammonia + Pyruvate (R01286, EC 4.4.1.13). Catalysed by cysteine-S-conjugate beta-lyase: metC (E4341_09190).
  L-Homocysteine <=> L-Methionine. 5-Methyltetrahydrofolate + L-Homocysteine <=> Tetrahydrofolate + L-Methionine (R00946, EC 2.1.1.13). Catalysed by 5-methyltetrahydrofolate--homocysteine methyltransferase: metH (E4341_07095), E4341_07100.
  2-(2'-Methylthio)ethylmalic acid <=> 3-(2'-Methylthio)ethylmalic acid (R08620, EC 4.2.1.170). Catalysed by 3-isopropylmalate/(R)-2-methylmalate dehydratase large subunit: leuC.
  2-Oxo-5-methylthiopentanoic acid <=> Homomethionine. 2-Oxo-5-methylthiopentanoic acid + L-Amino acid <=> Homomethionine + 2-Oxo acid (R08622, EC 2.6.1.-). Catalysed by branched-chain amino acid aminotransferase: E4341_05200.
  L-Homocysteine <=> L-Methionine. 5-Methyltetrahydropteroyltri-L-glutamate + L-Homocysteine <=> Tetrahydropteroyltri-L-glutamate + L-Methionine (R04405, EC 2.1.1.14). Catalysed by 5-methyltetrahydropteroyltriglutamate--homocysteine methyltransferase: E4341_11985.
  2-Phospho-D-glycerate <=> Phosphoenolpyruvate. 2-Phospho-D-glycerate <=> Phosphoenolpyruvate + H2O (R00658, EC 4.2.1.11). Catalysed by enolase 1/2/3: E4341_09640.
  2-Phospho-D-glycerate <=> 3-Phospho-D-glycerate (R01518, EC 5.4.2.11). Catalysed by 2,3-bisphosphoglycerate-dependent phosphoglycerate mutase: gpmA (E4341_15225).
  Ammonia <=> L-Glutamine. L-Glutamine + H2O <=> L-Glutamate + Ammonia (R00256, EC 3.5.1.2, 6.3.5.5). Catalysed by carbamoyl-phosphate synthase large subunit: carB; carbamoyl-phosphate synthase small subunit: carA; phosphoribosylformylglycinamidine synthase subunit PurQ / glutaminase: purQ (E4341_13415).
  L-Proline <=> (S)-1-Pyrroline-5-carboxylate. L-Proline + NAD+ <=> (S)-1-Pyrroline-5-carboxylate + NADH + H+ (R01248, EC 1.5.1.2). Catalysed by pyrroline-5-carboxylate reductase: E4341_05180, E4341_13130.
  L-Proline <=> (S)-1-Pyrroline-5-carboxylate. L-Proline + NADP+ <=> (S)-1-Pyrroline-5-carboxylate + NADPH + H+ (R01251, EC 1.5.1.2). Catalysed by pyrroline-5-carboxylate reductase: E4341_05180, E4341_13130.
  L-Proline <=> (S)-1-Pyrroline-5-carboxylate. L-Proline + Quinone <=> (S)-1-Pyrroline-5-carboxylate + Hydroquinone (R01253, EC 1.5.5.2). Catalysed by RHH-type transcriptional regulator, proline utilization regulon repressor / proline dehydrogenase / delta 1-pyrroline-5-carboxylate dehydrogenase: putA (E4341_02335).
  ATP + Glycerol <=> ADP + sn-Glycerol 3-phosphate (R00847, EC 2.7.1.30). Catalysed by glycerol kinase: glpK (E4341_02135).
  Phosphatidate <=> CDP-diacylglycerol. CTP + Phosphatidate <=> Diphosphate + CDP-diacylglycerol (R01799, EC 2.7.7.41). Catalysed by phosphatidate cytidylyltransferase: E4341_08660.
  Phosphatidate <=> 1-Acyl-sn-glycerol 3-phosphate. Phosphatidate + CoA <=> 1-Acyl-sn-glycerol 3-phosphate + Acyl-CoA (R02241, EC 2.3.1.51). Catalysed by 1-acyl-sn-glycerol-3-phosphate acyltransferase: E4341_03585.
  ADP <=> ATP. ATP + NDP <=> ADP + Nucleoside triphosphate (R00331, EC 2.7.4.6). Catalysed by nucleoside-diphosphate kinase: E4341_06785.
  L-Glutamate 5-semialdehyde <=> L-Glutamyl 5-phosphate. L-Glutamate 5-semialdehyde + Orthophosphate + NADP+ <=> L-Glutamyl 5-phosphate + NADPH + H+ (R03313, EC 1.2.1.41). Catalysed by glutamate-5-semialdehyde dehydrogenase: E4341_14500.
